D-Glutamine and D-glutamate metabolism in Cytophaga hutchinsonii (strain ATCC 33406 / NCIMB 9469)
Subsystem of Path2Models BMID000000140206, a genome-scale metabolic model of Cytophaga hutchinsonii (strain ATCC 33406 / NCIMB 9469). It holds 7 reactions and 24 genes.
The model assigns no subsystems; reactions are grouped by the KEGG pathway of their KEGG reaction, so a group may be only a fragment of its pathway. Arrows are two-way because the pipeline did not curate directions.

1. L-Glutamine amidohydrolase (MNXR32746_i), EC 1.4.1.13, 1.4.7.1, 3.5.1.2, 3.5.1.38, 4.3.3.6, 6.3.5.4, 6.3.5.5
   H2O + L-glutamine zwitterion ⇌ NH4(+) + L-glutamate  (intracellular)
   Genes: CHU_1741 or CHU_1734 or CHU_1735 or CHU_2502 or MetaCyc_GJ83_60_MONOMER or MetaCyc_GJ83_1744_MONOMER or MetaCyc_GJ83_3127_MONOMER or MetaCyc_GJ83_3276_MONOMER or MetaCyc_GJ83_3463_MONOMER or MetaCyc_GJ83_3600_MONOMER or MetaCyc_GJ83_3686_MONOMER
   KEGG R00256

2. glutamate racemase (MNXR31606_i), EC 5.1.1.3
   L-glutamate ⇌ D-glutamate  (intracellular)
   Genes: CHU_1088 or CHU_1670 or CHU_2624 or MetaCyc_GJ83_1091_MONOMER or MetaCyc_GJ83_1668_MONOMER or MetaCyc_GJ83_2620_MONOMER
   KEGG R00260

3. UDP-N-acetylmuramoyl-L-alanine:D-glutamate ligase(ADP-forming) (MNXR5205_i), EC 6.3.2.9
   H(+) + ADP + phosphate + UDP-N-acetylmuramoyl-L-alanyl-D-glutamate(4-) ⇌ UDP-N-acetylmuramoyl-L-alaninate(3-) + ATP + D-glutamate  (intracellular)
   Genes: CHU_2741 or MetaCyc_GJ83_2736_MONOMER
   KEGG R02783

4. D-Glutamine amidohydrolase (MNXR6613_i), EC 3.5.1.2, 3.5.1.35, 3.5.1.38
   NH4(+) + D-glutamate ⇌ D-glutamine + H2O  (intracellular)
   Genes: CHU_1741
   KEGG R01579

5. UDP-N-acetylmuramate:L-alanine ligase (ADP-forming) (MNXR55986_i), EC 6.3.2.8
   H(+) + UDP-N-acetylmuramoyl-L-alaninate(3-) + ADP + phosphate ⇌ ATP + L-alanine zwitterion + UDP-N-acetyl-alpha-D-muramate  (intracellular)
   Genes: CHU_2738 or MetaCyc_GJ83_2733_MONOMER
   KEGG R03193

6. L-glutamate:NAD+ oxidoreductase (deaminating) (MNXR32818_i), EC 1.4.1.2, 1.4.1.3, 1.4.1.4
   H2O + NAD(+) + L-glutamate ⇌ H(+) + NADH(2-) + NH4(+) + 2-oxoglutarate  (intracellular)
   Genes: CHU_0784 or CHU_3776 or CHU_3777
   KEGG R00243

7. L-Glutamate:NADP+ oxidoreductase (deaminating) (MNXR33333_i), EC 1.4.1.13, 1.4.1.2, 1.4.1.3, 1.4.1.4
   H2O + NADP(+) + L-glutamate ⇌ H(+) + NH4(+) + 2-oxoglutarate + NADPH  (intracellular)
   Genes: CHU_0784 or CHU_3776 or CHU_3777 or MetaCyc_GJ83_3463_MONOMER
   KEGG R00248

Genes: CHU_1741, CHU_1734, CHU_1735, CHU_2502, MetaCyc_GJ83_60_MONOMER, MetaCyc_GJ83_1744_MONOMER, MetaCyc_GJ83_3127_MONOMER, MetaCyc_GJ83_3276_MONOMER, MetaCyc_GJ83_3463_MONOMER, MetaCyc_GJ83_3600_MONOMER, MetaCyc_GJ83_3686_MONOMER, CHU_2738, MetaCyc_GJ83_2733_MONOMER, CHU_2741, MetaCyc_GJ83_2736_MONOMER, CHU_1088, CHU_1670, CHU_2624, MetaCyc_GJ83_1091_MONOMER, MetaCyc_GJ83_1668_MONOMER, MetaCyc_GJ83_2620_MONOMER, CHU_0784, CHU_3776, CHU_3777